Cardiolipin Biosynthesis CL(a-13:0/a-15:0/i-20:0/i-15:0)[rac] (SMP0591046)

Organism: Rattus norvegicus
Category: Metabolite Pathway / Metabolic
Propagated by homology from SMP0360916

Summary:
Cardiolipin (CL) is an important component of the inner mitochondrial membrane where it constitutes about 20% of the total lipid composition. It is essential for the optimal function of numerous enzymes that are involved in mitochondrial energy metabolism (Wikipedia). Cardiolipin biosynthesis occurs mainly in the mitochondria, but there also exists an alternative synthesis route for CDP-diacylglycerol that takes place in the endoplasmic reticulum. This second route may supplement this pathway. All membrane-localized enzymes are coloured dark green in the image. First, dihydroxyacetone phosphate (or glycerone phosphate) from glycolysis is used by the cytosolic enzyme glycerol-3-phosphate dehydrogenase [NAD(+)] to synthesize sn-glycerol 3-phosphate. Second, the mitochondrial outer membrane enzyme glycerol-3-phosphate acyltransferase esterifies an acyl-group to the sn-1 position of sn-glycerol 3-phosphate to form 1-acyl-sn-glycerol 3-phosphate (lysophosphatidic acid or LPA). Third, the enzyme 1-acyl-sn-glycerol-3-phosphate acyltransferase converts LPA into phosphatidic acid (PA or 1,2-diacyl-sn-glycerol 3-phosphate) by esterifying an acyl-group to the sn-2 position of the glycerol backbone. PA is then transferred to the inner mitochondrial membrane to continue cardiolipin synthesis. Fourth, magnesium-dependent phosphatidate cytidylyltransferase catalyzes the conversion of PA into CDP-diacylglycerol. Fifth, CDP-diacylglycerol--glycerol-3-phosphate 3-phosphatidyltransferase synthesizes phosphatidylglycerophosphate (PGP). Sixth, phosphatidylglycerophosphatase and protein-tyrosine phosphatase dephosphorylates PGP to form phosphatidylglycerol (PG). Last, cardiolipin synthase catalyzes the synthesis of cardiolipin by transferring a phosphatidyl group from a second CDP-diacylglycerol to PG. It requires a divalent metal cation cofactor.

References:
PMID 15057822, PMID 22673903, PMID 15489334, PMID 15632090